One subsystem of Path2Models BMID000000141802, a genome-scale metabolic model of Yersinia pestis KIM10+: 6 reactions and 3 genes.
The model assigns no subsystems; reactions are grouped by the KEGG pathway of their KEGG reaction, so a group may be only a fragment of its pathway. Arrows are two-way because the pipeline did not curate directions.

1. R07771, EC 2.7.7.63
   AMP + a [lipoyl-carrier protein] N6-lipoyl-L-lysine ⇌ lipoyl-AMP(1-) + apoprotein  (intracellular)
   Genes: y1926
   KEGG R07771

2. ATP:lipoate adenylyltransferase, EC 2.7.7.63
   H(+) + lipoate + ATP ⇌ diphosphate(3-) + lipoyl-AMP(1-)  (intracellular)
   Genes: y1926
   KEGG R07770

3. lipoyl-[acp]:protein N6-lipoyltransferase, EC 2.3.1.181
   holo-[acyl-carrier protein] + a [lipoyl-carrier protein] N6-lipoyl-L-lysine ⇌ Lipoyl-[acp] + apoprotein  (intracellular)
   Genes: y1173
   KEGG R07769

4. octanoyl-[acp]:sulfur sulfurtransferase, EC 2.8.1.8
   2 5'-deoxyadenosine + 2 L-methionine zwitterion + Lipoyl-[acp] ⇌ 2 S-adenosyl-L-methionine + 2 a sulfur acceptor + octanoyl-[acyl-carrier protein]  (intracellular)
   Genes: y1171
   KEGG R07768

5. protein N6-(octanoyl)lysine:sulfur sulfurtransferase, EC 2.8.1.8
   2 5'-deoxyadenosine + 2 L-methionine zwitterion + a [lipoyl-carrier protein] N6-lipoyl-L-lysine ⇌ 2 S-adenosyl-L-methionine + Protein N6-(octanoyl)lysine + 2 a sulfur acceptor  (intracellular)
   Genes: y1171
   KEGG R07767

6. octanoyl-[acp]:protein N6-octanoyltransferase, EC 2.3.1.181
   apoprotein + octanoyl-[acyl-carrier protein] ⇌ Protein N6-(octanoyl)lysine + holo-[acyl-carrier protein]  (intracellular)
   Genes: y1173
   KEGG R07766

Subsystem: Lipoic acid metabolism